Xenobiotic tolerance in an organism or community that the file does not name
Subsystem of SRR9219823.asm1 (Gibbons-Lab/2021_microbiome_course_data), a genome-scale metabolic model of an organism or community that the file does not name. It holds 11 reactions and 6 genes.
The model file names no subsystems; reactions are grouped by the subsystem or pathway that their identifiers have in BiGG, VMH, KEGG or MetaCyc, so a group may be only a fragment of its pathway.

1. TNT nitroreductase 4 Hydroxylamino 2 6 dinitrotoluene (TNTR1)
   H+ + 2 NADPH + 2 4 6 Trinitrotoluene -> 4 Hydroxylamino 2 6 dinitrotoluene + H2O + 2 NADP+  (cytosol)
   Genes: k141_77_81 or k141_82_42 or k141_94_138

2. 2 4 6 dinitrotoluene meisenheimer dihydrideTNT derived hydroxylamines condensation (TNTHAC1)
   4 Hydroxylamino 2 6 dinitrotoluene + 2 4 6 trinitrotoluene Meisenheimer dihydride complex -> N N bis 3 5 dinitrotolyl amine + H2O + Nitrite  (cytosol)
   Genes: none (spontaneous)

3. N N bis 3 5 dinitrotolyl  amine extrusion pump (DNTAep)
   N N bis 3 5 dinitrotolyl amine [cytosol] + H+ [periplasm] -> N N bis 3 5 dinitrotolyl amine [extracellular space] + H+ [cytosol]
   Genes: k141_136_212 and k141_44_6

4. TNT nitroreductase 4 Hydroxylamino 2 6 dinitrotoluene (TNTR1x)
   H+ + 2 NADH + 2 4 6 Trinitrotoluene -> 4 Hydroxylamino 2 6 dinitrotoluene + H2O + 2 NAD+  (cytosol)
   Genes: k141_157_21 or k141_94_138

5. TNT nitroreductase 2 Hydroxylamino 4 6 dinitrotoluene (TNTR2)
   H+ + 2 NADPH + 2 4 6 Trinitrotoluene -> 2 Hydroxylamino 4 6 dinitrotoluene + H2O + 2 NADP+  (cytosol)
   Genes: k141_82_42 or k141_94_138

6. 2 4 6 dinitrotoluene meisenheimer dihydrideTNT derived hydroxylamines condensation (TNTHAC2)
   2 Hydroxylamino 4 6 dinitrotoluene + 2 4 6 trinitrotoluene Meisenheimer dihydride complex -> N 2 methyl 3 5 dinitrophenyl 4 methyl 3 5 dinitroaniline + H2O + Nitrite  (cytosol)
   Genes: none (spontaneous)

7. N  2 methyl 3 5 dinitrophenyl  4 methyl 3 5 dinitroaniline extrusion pump (MDNTHAep)
   N 2 methyl 3 5 dinitrophenyl 4 methyl 3 5 dinitroaniline [cytosol] + H+ [periplasm] -> N 2 methyl 3 5 dinitrophenyl 4 methyl 3 5 dinitroaniline [extracellular space] + H+ [cytosol]
   Genes: k141_136_212 and k141_44_6

8. TNT nitroreductase 2 Hydroxylamino 4 6 dinitrotoluene (TNTR2x)
   H+ + 2 NADH + 2 4 6 Trinitrotoluene -> 2 Hydroxylamino 4 6 dinitrotoluene + H2O + 2 NAD+  (cytosol)
   Genes: k141_94_138

9. TNT nitroreductase Meisenheimer monohydride complex forming (TNTR3)
   H+ + NADPH + 2 2 4 6 Trinitrotoluene -> NADP+ + 2 2 4 6 Trinitrotoluene Meisenheimer monohydride complex  (cytosol)
   Genes: k141_94_138

10. TNT nitroreductase Meisenheimer dihydride complex forming (TNTR4)
   H+ + NADPH + 2 2 4 6 Trinitrotoluene Meisenheimer monohydride complex -> NADP+ + 2 2 4 6 trinitrotoluene Meisenheimer dihydride complex  (cytosol)
   Genes: k141_94_138

11. 2 4 6 trinitrotoluene extrusion pump (TNTep)
   H+ [periplasm] + 2 4 6 Trinitrotoluene [cytosol] -> H+ [cytosol] + 2 4 6 Trinitrotoluene [extracellular space]
   Genes: k141_136_212 and k141_44_6

Genes: k141_136_212, k141_44_6, k141_77_81, k141_82_42, k141_94_138, k141_157_21